Pathway: Carbon fixation in photosynthetic organisms - Rhodoferax sp. BAB1
KEGG pathway rhob00710
Organism: Rhodoferax sp. BAB1 (Prokaryotes > Bacteria > Betaproteobacteria > Rhodoferax)
Derived from the reference map by orthology, which does not show that the pathway is active here.
Only part of this genome's gene assignments is listed here.
Class: Metabolism > Energy metabolism

## Reductive pentose phosphate cycle (Calvin cycle) (module M00165, partly present)
Step 1: CO2 + D-Ribulose 1,5-bisphosphate => 3-Phospho-D-glycerate. D-Ribulose 1,5-bisphosphate + CO2 + H2O <=> 2 3-Phospho-D-glycerate (R00024, EC 4.1.1.39). Catalysed by ribulose-bisphosphate carboxylase large chain: HTY51_01240; ribulose-bisphosphate carboxylase small chain: HTY51_01245.
Step 2: 3-Phospho-D-glycerate => 3-Phospho-D-glyceroyl phosphate. ATP + 3-Phospho-D-glycerate <=> ADP + 3-Phospho-D-glyceroyl phosphate (R01512, EC 2.7.2.3). Catalysed by phosphoglycerate kinase: HTY51_17180.
Step 3: 3-Phospho-D-glyceroyl phosphate => D-Glyceraldehyde 3-phosphate. D-Glyceraldehyde 3-phosphate + Orthophosphate + NAD+ <=> 3-Phospho-D-glyceroyl phosphate + NADH + H+ (R01061, EC 1.2.1.12). Catalysed by glyceraldehyde 3-phosphate dehydrogenase (phosphorylating): gap (HTY51_01280), gap (HTY51_16905).
Step 4: D-Glyceraldehyde 3-phosphate => Glycerone phosphate. Reaction R01015.
Step 5: D-Glyceraldehyde 3-phosphate + Glycerone phosphate => D-Fructose 1,6-bisphosphate. Reaction R01068.
Step 6: D-Fructose 1,6-bisphosphate => D-Fructose 6-phosphate. D-Fructose 1,6-bisphosphate + H2O <=> D-Fructose 6-phosphate + Orthophosphate (R00762, EC 3.1.3.11). Catalysed by fructose-1,6-bisphosphatase I / sedoheptulose-1,7-bisphosphatase: HTY51_01260.
Step 7: D-Fructose 6-phosphate + D-Glyceraldehyde 3-phosphate <=> D-Erythrose 4-phosphate + D-Xylulose 5-phosphate (R01067, EC 2.2.1.1). Catalysed by transketolase: tkt (HTY51_01270), tkt (HTY51_16900).
Step 8: D-Erythrose 4-phosphate + Glycerone phosphate => Sedoheptulose 1,7-bisphosphate. Reaction R01829.
Step 9: From the product of step 7: D-Erythrose 4-phosphate + D-Fructose 6-phosphate => Sedoheptulose 7-phosphate + D-Glyceraldehyde 3-phosphate. Sedoheptulose 7-phosphate + D-Glyceraldehyde 3-phosphate <=> D-Erythrose 4-phosphate + D-Fructose 6-phosphate (R08575, EC 2.2.1.2). Catalysed by transaldolase: tal (HTY51_13760).
Step 10: From the product of step 8: Sedoheptulose 1,7-bisphosphate => Sedoheptulose 7-phosphate. Sedoheptulose 1,7-bisphosphate + H2O <=> Sedoheptulose 7-phosphate + Orthophosphate (R01845, EC 3.1.3.11, 3.1.3.37). Catalysed by fructose-1,6-bisphosphatase I / sedoheptulose-1,7-bisphosphatase: HTY51_01260.
Step 11: Sedoheptulose 7-phosphate + D-Glyceraldehyde 3-phosphate <=> D-Ribose 5-phosphate + D-Xylulose 5-phosphate (R01641, EC 2.2.1.1). Catalysed by transketolase: tkt.
Step 12: D-Ribose 5-phosphate <=> D-Ribulose 5-phosphate (R01056, EC 5.3.1.6). Catalysed by ribose 5-phosphate isomerase A: rpiA (HTY51_06740).
Step 13: From the product of step 11: D-Xylulose 5-phosphate => D-Ribulose 5-phosphate. D-Ribulose 5-phosphate <=> D-Xylulose 5-phosphate (R01529, EC 5.1.3.1). Catalysed by ribulose-phosphate 3-epimerase: rpe (HTY51_17925).
Step 14: D-Ribulose 5-phosphate => D-Ribulose 1,5-bisphosphate. Reaction R01523.

## Further reactions
- Phosphoenolpyruvate => Oxaloacetate. Orthophosphate + Oxaloacetate <=> H2O + Phosphoenolpyruvate + CO2 (R00345, EC 4.1.1.31). Catalysed by phosphoenolpyruvate carboxylase: ppc (HTY51_11375).
